A KEGG organism pathway
Organism: Xanthomonas oryzae pv. oryzae MAFF 311018 (Prokaryotes > Bacteria > other Gammaproteobacteria > Xanthomonas) (part 2 of 3)
Derived from the reference map by orthology, which does not show that the pathway is active here.

## Reaction sequence 15
6) 2-Polyprenyl-6-methoxyphenol <=> 2-Methoxy-6-all-trans-polyprenyl-1,4-benzoquinol. 2-Polyprenyl-6-methoxyphenol + Oxygen <=> 2-Methoxy-6-all-trans-polyprenyl-1,4-benzoquinol + H2O (R12658, EC 1.14.13.-). Catalysed by 2-octaprenyl-6-methoxyphenol hydroxylase: XOO3531.
7) 2-Methoxy-6-all-trans-polyprenyl-1,4-benzoquinol <=> 5-Methoxy-2-methyl-3-(all-trans-polyprenyl)benzene-1,4-diol. S-Adenosyl-L-methionine + 2-Methoxy-6-all-trans-polyprenyl-1,4-benzoquinol <=> S-Adenosyl-L-homocysteine + 5-Methoxy-2-methyl-3-(all-trans-polyprenyl)benzene-1,4-diol (R09737, EC 2.1.1.201). Catalysed by demethylmenaquinone methyltransferase / 2-methoxy-6-polyprenyl-1,4-benzoquinol methylase: XOO3758.
8) 5-Methoxy-2-methyl-3-(all-trans-polyprenyl)benzene-1,4-diol <=> 3-Demethylubiquinol. 5-Methoxy-2-methyl-3-(all-trans-polyprenyl)benzene-1,4-diol + Reduced acceptor + Oxygen <=> 3-Demethylubiquinol + Acceptor + H2O (R12067, EC 1.14.99.60). Catalysed by 3-demethoxyubiquinol 3-hydroxylase: XOO3530; 3-demethoxyubiquinol 3-hydroxylase: XOO3930.
9) 3-Demethylubiquinol <=> Ubiquinol. S-Adenosyl-L-methionine + 3-Demethylubiquinol <=> S-Adenosyl-L-homocysteine + Ubiquinol (R12657, EC 2.1.1.64). Catalysed by 2-polyprenyl-6-hydroxyphenyl methylase / 3-demethylubiquinone-9 3-methyltransferase: XOO2548.

## Reaction sequence 16 (genes listed for only part of it)
1) D-Glucose 1-phosphate <=> ADP-glucose. Reaction R00948. No gene is listed for this step.
2) ADP-glucose <=> Amylose. ADP-glucose + Amylose <=> ADP + Amylose (R02421, EC 2.4.1.21). Catalysed by starch synthase: XOO0066.
3) Amylose <=> Starch (R02110, EC 2.4.1.18). Catalysed by 1,4-alpha-glucan branching enzyme: XOO0065, XOO0173.
4) Starch <=> Maltodextrin. Starch + n H2O <=> (n+1) Maltodextrin (R11261, EC 3.2.1.68). Catalysed by isoamylase: XOO0060, XOO3160.
5) Maltodextrin <=> 1-alpha-D-[(1->4)-alpha-D-Glucosyl](n-1)-alpha-D-glucopyranoside (R01824, EC 5.4.99.15). Catalysed by (1->4)-alpha-D-glucan 1-alpha-D-glucosylmutase: XOO0062.
6) 1-alpha-D-[(1->4)-alpha-D-Glucosyl](n-1)-alpha-D-glucopyranoside <=> alpha,alpha-Trehalose. 1-alpha-D-[(1->4)-alpha-D-Glucosyl](n-1)-alpha-D-glucopyranoside + H2O <=> alpha,alpha-Trehalose + Maltodextrin (R11256, EC 3.2.1.141). Catalysed by maltooligosyltrehalose trehalohydrolase: XOO0064.

## Reaction sequence 17 (genes listed for only part of it)
1) Acetyl-CoA + Oxaloacetate <=> Citrate. Citrate + CoA <=> Acetyl-CoA + H2O + Oxaloacetate (R00351, EC 2.3.3.1, 2.3.3.5). Catalysed by citrate synthase: XOO1051; 2-methylcitrate synthase: XOO0818.
2) Citrate <=> cis-Aconitate. Citrate <=> cis-Aconitate + H2O (R01325, EC 4.2.1.3). Catalysed by aconitate hydratase: XOO2720; aconitate hydratase 2 / 2-methylisocitrate dehydratase: XOO2717.
3) cis-Aconitate <=> Isocitrate. Isocitrate <=> cis-Aconitate + H2O (R01900, EC 4.2.1.3). Catalysed by aconitate hydratase: XOO2720; aconitate hydratase 2 / 2-methylisocitrate dehydratase: XOO2717.
4) Isocitrate <=> Glyoxylate. Reaction R00479. No gene is listed for this step.
5) Acetyl-CoA + Glyoxylate => (S)-Malate. Reaction R00472 or R00473 then R10612. No gene is listed for this step.
6) (S)-Malate <=> Oxaloacetate. (S)-Malate + NAD+ <=> Oxaloacetate + NADH + H+ (R00342, EC 1.1.1.37). Catalysed by malate dehydrogenase: XOO0886.

## Reaction sequence 18 (genes listed for only part of it)
1) Ammonia <=> L-Glutamine. ATP + L-Glutamate + Ammonia <=> ADP + Orthophosphate + L-Glutamine (R00253, EC 6.3.1.2). Catalysed by glutamine synthetase: XOO1273, XOO2623, XOO2625, XOO4228.
2) L-Glutamine <=> Carbamoyl phosphate. 2 ATP + L-Glutamine + HCO3- + H2O <=> 2 ADP + Orthophosphate + L-Glutamate + Carbamoyl phosphate (R00575, EC 6.3.5.5). Catalysed by carbamoyl-phosphate synthase large subunit: XOO2739; carbamoyl-phosphate synthase small subunit: XOO2740.
3) Carbamoyl phosphate <=> L-Citrulline. Reaction R01398. No gene is listed for this step.
4) L-Citrulline <=> N-(L-Arginino)succinate. ATP + L-Citrulline + L-Aspartate <=> AMP + Diphosphate + N-(L-Arginino)succinate (R01954, EC 6.3.4.5). Catalysed by argininosuccinate synthase: XOO2521.
5) N-(L-Arginino)succinate <=> L-Arginine. N-(L-Arginino)succinate <=> Fumarate + L-Arginine (R01086, EC 4.3.2.1). Catalysed by argininosuccinate lyase: XOO2515.
6) L-Arginine <=> CO2 + Ammonia. Reaction R13308. No gene is listed for this step.

## Reaction sequence 19 (genes listed for only part of it)
1) Dimethylallyl diphosphate + Isopentenyl diphosphate <=> Geranyl diphosphate. Dimethylallyl diphosphate + Isopentenyl diphosphate <=> Diphosphate + Geranyl diphosphate (R01658, EC 2.5.1.1). Catalysed by farnesyl diphosphate synthase: XOO3122.
2) Geranyl diphosphate + Isopentenyl diphosphate <=> trans,trans-Farnesyl diphosphate. Geranyl diphosphate + Isopentenyl diphosphate <=> Diphosphate + trans,trans-Farnesyl diphosphate (R02003, EC 2.5.1.10). Catalysed by farnesyl diphosphate synthase: XOO3122.
3) trans,trans-Farnesyl diphosphate + Isopentenyl diphosphate <=> Geranylgeranyl diphosphate. Reaction R02061. No gene is listed for this step.

## Further reactions
3-Oxo-OPC8-CoA <=> OPC6-CoA. OPC6-CoA + Acetyl-CoA <=> CoA + 3-Oxo-OPC8-CoA (R07891, EC 2.3.1.16). Catalysed by acetyl-CoA acyltransferase: XOO2396.
3-Oxo-OPC6-CoA <=> OPC4-CoA. OPC4-CoA + Acetyl-CoA <=> CoA + 3-Oxo-OPC6-CoA (R07895, EC 2.3.1.16). Catalysed by acetyl-CoA acyltransferase: XOO2396.
3-Oxo-OPC4-CoA <=> (+)-7-Isojasmonic acid CoA. (+)-7-Isojasmonic acid CoA + Acetyl-CoA <=> CoA + 3-Oxo-OPC4-CoA (R07899, EC 2.3.1.16). Catalysed by acetyl-CoA acyltransferase: XOO2396.
Acetyl-CoA <=> Acetoacetyl-CoA. 2 Acetyl-CoA <=> CoA + Acetoacetyl-CoA (R00238, EC 2.3.1.16, 2.3.1.9). Catalysed by acetyl-CoA C-acetyltransferase: XOO1778, XOO3858; acetyl-CoA acyltransferase: XOO2396.
1,4-Dihydroxy-2-naphthoyl-CoA <=> 1,4-Dihydroxy-2-naphthoate. 1,4-Dihydroxy-2-naphthoyl-CoA + H2O <=> 1,4-Dihydroxy-2-naphthoate + CoA (R07262, EC 3.1.2.28). Catalysed by 1,4-dihydroxy-2-naphthoyl-CoA hydrolase: XOO4237.
2-Phosphoglycolate <=> Glycolate. 2-Phosphoglycolate + H2O <=> Glycolate + Orthophosphate (R01334, EC 3.1.3.18). Catalysed by phosphoglycolate phosphatase: XOO0694, XOO3214.
Hydrogen peroxide <=> Oxygen. 2 Hydrogen peroxide <=> Oxygen + 2 H2O (R00009, EC 1.11.1.6). Catalysed by catalase: XOO0379, XOO0410, XOO3220.
Glyoxylate + L-Glutamate <=> 2-Oxoglutarate + Glycine. Glycine + 2-Oxoglutarate <=> Glyoxylate + L-Glutamate (R00372, EC 2.6.1.-). Catalysed by 2-aminoadipate transaminase: XOO2745.
Glycine <=> L-Serine. 5,10-Methylenetetrahydrofolate + Glycine + H2O <=> Tetrahydrofolate + L-Serine (R00945, EC 2.1.2.1). Catalysed by glycine hydroxymethyltransferase: XOO3639.
Hydroxypyruvate <=> D-Glycerate. D-Glycerate + NAD+ <=> Hydroxypyruvate + NADH + H+ (R01388, EC 1.1.1.81). Catalysed by glyoxylate/hydroxypyruvate/2-ketogluconate reductase: XOO3088.
Hydroxypyruvate <=> D-Glycerate. D-Glycerate + NADP+ <=> Hydroxypyruvate + NADPH + H+ (R01392, EC 1.1.1.79, 1.1.1.81). Catalysed by glyoxylate/hydroxypyruvate/2-ketogluconate reductase: XOO3088.
Glycine <=> Ammonia. Glycine + Tetrahydrofolate + NAD+ <=> 5,10-Methylenetetrahydrofolate + Ammonia + CO2 + NADH + H+ (R01221, EC 1.4.1.27). Catalysed by glycine cleavage system P protein (glycine dehydrogenase): XOO3351; dihydrolipoyl dehydrogenase: XOO0658, XOO1923; glycine cleavage system T protein (aminomethyltransferase): XOO1697; glycine cleavage system H protein: XOO1698.
Demethylmenaquinol <=> Menaquinol. Demethylmenaquinol + S-Adenosyl-L-methionine <=> Menaquinol + S-Adenosyl-L-homocysteine (R09736, EC 2.1.1.163). Catalysed by demethylmenaquinone methyltransferase / 2-methoxy-6-polyprenyl-1,4-benzoquinol methylase: XOO3758.
3,4-Dihydroxy-L-phenylalanine <=> 4,5-seco-Dopa. 3,4-Dihydroxy-L-phenylalanine + Oxygen <=> 4,5-seco-Dopa (R08836, EC 1.13.11.-). Catalysed by 4,5-DOPA dioxygenase extradiol: XOO0607.
D-Fructose 6-phosphate <=> D-Mannose 6-phosphate. D-Mannose 6-phosphate <=> D-Fructose 6-phosphate (R00772, EC 5.3.1.8). Catalysed by mannose-1-phosphate guanylyltransferase / mannose-6-phosphate isomerase: XOO0724.
D-Mannose 6-phosphate <=> D-Mannose 1-phosphate (R01818, EC 5.4.2.8). Catalysed by phosphomannomutase / phosphoglucomutase: XOO0465, XOO0725.
D-Mannose 1-phosphate <=> GDP-mannose. GTP + D-Mannose 1-phosphate <=> Diphosphate + GDP-mannose (R00885, EC 2.7.7.13). Catalysed by mannose-1-phosphate guanylyltransferase / mannose-6-phosphate isomerase: XOO0724.
L-Galactose <=> L-Galactono-1,4-lactone. L-Galactose + NAD+ <=> L-Galactono-1,4-lactone + NADH + H+ (R07675, EC 1.1.1.122). Catalysed by D-threo-aldose 1-dehydrogenase: XOO4276.
Anthraniloyl-CoA <=> 2-Methylquinolin-4-ol. Anthraniloyl-CoA + 2 Malonyl-CoA <=> 2-Methylquinolin-4-ol + 3 CO2 + 3 CoA (R12049, EC 2.3.1.-). Catalysed by acyl carrier protein: XOO0807, XOO4070.
Indoleglycerol phosphate <=> Indole. Indoleglycerol phosphate <=> Indole + D-Glyceraldehyde 3-phosphate (R02340, EC 4.2.1.20). Catalysed by tryptophan synthase alpha chain: XOO3079; tryptophan synthase beta chain: XOO3080.
L-Methionine <=> S-Adenosyl-L-methionine. Orthophosphate + Diphosphate + S-Adenosyl-L-methionine <=> ATP + L-Methionine + H2O (R00177, EC 2.5.1.6). Catalysed by S-adenosylmethionine synthetase: XOO3571.
L-Tryptophan <=> 7-Chloro-L-tryptophan. L-Tryptophan + FADH2 + Cl- + Oxygen + H+ <=> 7-Chloro-L-tryptophan + FAD + 2 H2O (R09570, EC 1.14.19.9). Catalysed by tryptophan 7-halogenase: XOO0227, XOO0354, XOO1160.
Prephenate <=> L-Arogenate. Oxaloacetate + L-Arogenate <=> L-Aspartate + Prephenate (R01731, EC 2.6.1.57). Catalysed by aromatic-amino-acid transaminase: XOO0017.
L-Arogenate <=> L-Phenylalanine. L-Arogenate <=> L-Phenylalanine + H2O + CO2 (R00691, EC 4.2.1.51). Catalysed by chorismate mutase / prephenate dehydratase: XOO2267.
O-Acetyl-L-serine + Hydrogen sulfide <=> L-Cysteine. O-Acetyl-L-serine + Hydrogen sulfide <=> L-Cysteine + Acetate (R00897, EC 2.5.1.47). Catalysed by cysteine synthase: XOO0688, XOO3209.
L-Glutamate + L-Cysteine => gamma-L-Glutamyl-L-cysteine. ATP + L-Glutamate + L-Cysteine <=> ADP + Orthophosphate + gamma-L-Glutamyl-L-cysteine (R00894, EC 6.3.2.2). Catalysed by glutamate---cysteine ligase: XOO3656, XOO3659.
L-Histidine => Hercynine. L-Histidine + 3 S-Adenosyl-L-methionine + H+ <=> Hercynine + 3 S-Adenosyl-L-homocysteine (R01169, EC 2.1.1.44). Catalysed by L-histidine Nalpha-methyltransferase: XOO4247.
trans,trans-Farnesyl diphosphate <=> di-trans,poly-cis-Undecaprenyl diphosphate. trans,trans-Farnesyl diphosphate + 8 Isopentenyl diphosphate <=> di-trans,poly-cis-Undecaprenyl diphosphate + 8 Diphosphate (R06447, EC 2.5.1.31). Catalysed by undecaprenyl diphosphate synthase: XOO1862.
trans,trans-Farnesyl diphosphate <=> all-trans-Octaprenyl diphosphate. trans,trans-Farnesyl diphosphate + 5 Isopentenyl diphosphate <=> all-trans-Octaprenyl diphosphate + 5 Diphosphate (R09248, EC 2.5.1.90). Catalysed by octaprenyl-diphosphate synthase: XOO1322.
Protein C-terminal S-farnesyl-L-cysteine <=> Protein C-terminal S-farnesyl-L-cysteine methyl ester. S-Adenosyl-L-methionine + Protein C-terminal S-farnesyl-L-cysteine <=> S-Adenosyl-L-homocysteine + Protein C-terminal S-farnesyl-L-cysteine methyl ester (R04496, EC 2.1.1.100). Catalysed by protein-S-isoprenylcysteine O-methyltransferase: XOO0023.
Acyl-carrier protein + Malonyl-CoA <=> Malonyl-[acyl-carrier protein]. Malonyl-CoA + Acyl-carrier protein <=> CoA + Malonyl-[acyl-carrier protein] (R01626, EC 2.3.1.39). Catalysed by [acyl-carrier-protein] S-malonyltransferase: XOO0805.
Acetyl-CoA <=> Malonyl-CoA. ATP + Acetyl-CoA + HCO3- <=> ADP + Orthophosphate + Malonyl-CoA (R00742, EC 6.4.1.2). Catalysed by acetyl-CoA carboxylase, biotin carboxylase subunit: XOO0520; acetyl-CoA carboxylase carboxyl transferase subunit alpha: XOO1851; acetyl-CoA carboxylase carboxyl transferase subunit beta: XOO3078; acetyl-CoA carboxylase biotin carboxyl carrier protein: XOO0522.
Acetaldehyde <=> Acetate. Acetaldehyde + NAD+ + H2O <=> Acetate + NADH + H+ (R00710, EC 1.2.1.3). Catalysed by aldehyde dehydrogenase (NAD+): XOO3521.
Acetate <=> Acetyl-CoA. ATP + Acetate + CoA <=> AMP + Diphosphate + Acetyl-CoA (R00235, EC 6.2.1.1). Catalysed by acetyl-CoA synthetase: XOO4280.
Propanoyl-CoA + Acetyl-CoA <=> 2-Methylacetoacetyl-CoA. Propanoyl-CoA + Acetyl-CoA <=> CoA + 2-Methylacetoacetyl-CoA (R00927, EC 2.3.1.16). Catalysed by acetyl-CoA acyltransferase: XOO2396.
cis-beta-D-Glucosyl-2-hydroxycinnamate <=> cis-2-Hydroxycinnamate. cis-beta-D-Glucosyl-2-hydroxycinnamate + H2O <=> cis-2-Hydroxycinnamate + D-Glucose (R04998, EC 3.2.1.21). Catalysed by beta-glucosidase: XOO1682, XOO2234, XOO2238, XOO3899, XOO4166.
Malonyl-CoA <=> Dodecanoyl-[acyl-carrier protein]. Malonyl-CoA + Acetyl-CoA <=> Dodecanoyl-[acyl-carrier protein] (R11671). Catalysed by 3-oxoacyl-[acyl-carrier protein] reductase: XOO0214, XOO0422, XOO0806; [acyl-carrier-protein] S-malonyltransferase: XOO0805.
Pyruvate <=> Phosphoenolpyruvate. ATP + Pyruvate + H2O <=> AMP + Phosphoenolpyruvate + Orthophosphate (R00199, EC 2.7.9.2). Catalysed by pyruvate, water dikinase: XOO2079.
Pyruvate <=> Phosphoenolpyruvate. ATP + Pyruvate <=> ADP + Phosphoenolpyruvate (R00200, EC 2.7.1.40). Catalysed by pyruvate kinase: XOO3213.
Pyruvate <=> Acetyl-CoA. Pyruvate + CoA + NAD+ <=> Acetyl-CoA + CO2 + NADH + H+ (R00209, EC 1.2.1.104). Catalysed by pyruvate dehydrogenase E1 component: XOO4010; dihydrolipoyl dehydrogenase: XOO0658, XOO1923; pyruvate dehydrogenase E2 component (dihydrolipoyllysine-residue acetyltransferase): XOO0656.
Feruloyl-CoA <=> 4-Hydroxy-3-methoxyphenyl-beta-hydroxypropanoyl-CoA. Feruloyl-CoA + H2O <=> 4-Hydroxy-3-methoxyphenyl-beta-hydroxypropanoyl-CoA (R05772, EC 4.1.2.61). Catalysed by feruloyl-CoA hydratase/lyase: XOO3520.
4-Hydroxy-3-methoxyphenyl-beta-hydroxypropanoyl-CoA <=> 4-Hydroxy-3-methoxy-benzaldehyde. 4-Hydroxy-3-methoxyphenyl-beta-hydroxypropanoyl-CoA <=> 4-Hydroxy-3-methoxy-benzaldehyde + Acetyl-CoA (R05773, EC 4.1.2.61). Catalysed by feruloyl-CoA hydratase/lyase: XOO3520.
Dopamine <=> 3,4-Dihydroxyphenylacetaldehyde. Dopamine + H2O + Oxygen <=> 3,4-Dihydroxyphenylacetaldehyde + Ammonia + Hydrogen peroxide (R04300, EC 1.4.3.4). Catalysed by monoamine oxidase: XOO1119.
L-Tyrosine <=> 3-(4-Hydroxyphenyl)pyruvate. L-Tyrosine + 2-Oxoglutarate <=> 3-(4-Hydroxyphenyl)pyruvate + L-Glutamate (R00734, EC 2.6.1.57, 2.6.1.9). Catalysed by histidinol-phosphate aminotransferase: XOO1122, XOO2120; aromatic-amino-acid transaminase: XOO0017.
Dimethylallyl diphosphate <=> tRNA containing 6-isopentenyladenosine. Dimethylallyl diphosphate + tRNA adenine <=> Diphosphate + tRNA containing 6-isopentenyladenosine (R01122, EC 2.5.1.75). Catalysed by tRNA dimethylallyltransferase: XOO2799.
Dimethylallyl diphosphate <=> 1-Hydroxy-2-methyl-2-butenyl 4-diphosphate. Dimethylallyl diphosphate + 2 Oxidized ferredoxin + H2O <=> 1-Hydroxy-2-methyl-2-butenyl 4-diphosphate + 2 Reduced ferredoxin + 2 H+ (R08210, EC 1.17.7.4). Catalysed by 4-hydroxy-3-methylbut-2-en-1-yl diphosphate reductase: XOO1514.
Menaquinone <=> Menaquinol. Menaquinone + H+ + NADH <=> Menaquinol + NAD+ (R02964, EC 1.6.5.2). Catalysed by NAD(P)H dehydrogenase (quinone): XOO0605, XOO3418; NAD(P)H dehydrogenase (quinone): XOO4080.
Phylloquinol <=> Phylloquinone. Phylloquinone + NADH + H+ <=> Phylloquinol + NAD+ (R03816, EC 1.6.5.2). Catalysed by NAD(P)H dehydrogenase (quinone): XOO0605, XOO3418; NAD(P)H dehydrogenase (quinone): XOO4080.
L-Valine <=> 3-Methyl-2-oxobutanoic acid. L-Valine + Pyruvate <=> 3-Methyl-2-oxobutanoic acid + L-Alanine (R01215, EC 2.6.1.66). Catalysed by alanine-synthesizing transaminase: XOO0992.
L-Valine <=> 3-Methyl-2-oxobutanoic acid. L-Valine + H2O + NAD+ <=> 3-Methyl-2-oxobutanoic acid + Ammonia + NADH + H+ (R01434, EC 1.4.1.9). Catalysed by leucine dehydrogenase: XOO1780.
L-Isoleucine <=> (S)-3-Methyl-2-oxopentanoic acid. L-Isoleucine + NAD+ + H2O <=> (S)-3-Methyl-2-oxopentanoic acid + Ammonia + NADH + H+ (R02196, EC 1.4.1.9). Catalysed by leucine dehydrogenase: XOO1780.
2-Oxoglutarate <=> Succinyl-CoA. 2-Oxoglutarate + CoA + NAD+ <=> Succinyl-CoA + CO2 + NADH + H+ (R08549, EC 1.2.1.105). Catalysed by 2-oxoglutarate dehydrogenase E1 component: XOO1925; dihydrolipoyl dehydrogenase: XOO0658, XOO1923; 2-oxoglutarate dehydrogenase E2 component (dihydrolipoamide succinyltransferase): XOO1924.
L-Glutamate <=> 2-Oxoglutarate. 2 L-Glutamate + NADP+ <=> L-Glutamine + 2-Oxoglutarate + NADPH + H+ (R00114, EC 1.4.1.13). Catalysed by glutamate synthase (NADPH) large chain: XOO0157; glutamate synthase (NADPH) small chain: XOO0158.
L-Glutamate <=> L-Glutamyl 5-phosphate. ATP + L-Glutamate <=> ADP + L-Glutamyl 5-phosphate (R00239, EC 2.7.2.11). Catalysed by glutamate 5-kinase: XOO2512.
L-Glutamate <=> N-Acetyl-L-glutamate. Acetyl-CoA + L-Glutamate <=> CoA + N-Acetyl-L-glutamate (R00259, EC 2.3.1.1). Catalysed by bifunctional N-acetylglutamate synthase/kinase: XOO2518.
N-Acetyl-L-glutamate <=> N-Acetyl-L-glutamate 5-phosphate. ATP + N-Acetyl-L-glutamate <=> ADP + N-Acetyl-L-glutamate 5-phosphate (R02649, EC 2.7.2.8). Catalysed by bifunctional N-acetylglutamate synthase/kinase: XOO2518.
Uroporphyrinogen I <=> Coproporphyrinogen I. Uroporphyrinogen I <=> Coproporphyrinogen I + 4 CO2 (R04972, EC 4.1.1.37). Catalysed by uroporphyrinogen decarboxylase: XOO1141.
Heme <=> Heme O. Heme + H2O + trans,trans-Farnesyl diphosphate <=> Heme O + Diphosphate (R07411, EC 2.5.1.141). Catalysed by heme o synthase: XOO3911.
Heme O <=> Heme A. Heme O + H2O + 2 Acceptor <=> Heme A + 2 Reduced acceptor (R07412, EC 1.17.99.9). Catalysed by heme a synthase: XOO3912.
3-Phospho-D-glycerate <=> 3-Phospho-D-glyceroyl phosphate. ATP + 3-Phospho-D-glycerate <=> ADP + 3-Phospho-D-glyceroyl phosphate (R01512, EC 2.7.2.3). Catalysed by phosphoglycerate kinase: XOO3215.
3-Phospho-D-glycerate <=> 3-Phosphonooxypyruvate. 3-Phospho-D-glycerate + NAD+ <=> 3-Phosphonooxypyruvate + NADH + H+ (R01513, EC 1.1.1.95). Catalysed by D-3-phosphoglycerate dehydrogenase / 2-oxoglutarate reductase: XOO2012, XOO4321.
L-Serine <=> Pyruvate. L-Serine <=> Pyruvate + Ammonia (R00220, EC 4.3.1.17, 4.3.1.19). Catalysed by L-serine dehydratase: XOO1719; threonine dehydratase: XOO0209, XOO0862.
O-Phospho-L-serine <=> 3-Phosphonooxypyruvate. O-Phospho-L-serine + 2-Oxoglutarate <=> 3-Phosphonooxypyruvate + L-Glutamate (R04173, EC 2.6.1.52). Catalysed by phosphoserine aminotransferase: XOO2268.
L-Serine <=> L-Cysteine. L-Serine + Hydrogen sulfide <=> L-Cysteine + H2O (R00891, EC 4.2.1.22). Catalysed by cystathionine beta-synthase: XOO0707.
L-Serine <=> L-Cystathionine. L-Serine + L-Homocysteine <=> L-Cystathionine + H2O (R01290, EC 4.2.1.22). Catalysed by cystathionine beta-synthase: XOO0707.
L-Cystathionine <=> L-Cysteine. L-Cystathionine + H2O <=> L-Cysteine + Ammonia + 2-Oxobutanoate (R01001, EC 4.4.1.1). Catalysed by cystathionine gamma-lyase: XOO0708.
L-Homocysteine <=> L-Methionine. 5-Methyltetrahydrofolate + L-Homocysteine <=> Tetrahydrofolate + L-Methionine (R00946, EC 2.1.1.13). Catalysed by 5-methyltetrahydrofolate--homocysteine methyltransferase: XOO1954, XOO1955.
2-(2'-Methylthio)ethylmalic acid <=> 3-(2'-Methylthio)ethylmalic acid (R08620, EC 4.2.1.170). Catalysed by 3-isopropylmalate/(R)-2-methylmalate dehydratase large subunit: XOO0857.
2-Oxo-5-methylthiopentanoic acid <=> Homomethionine. 2-Oxo-5-methylthiopentanoic acid + L-Amino acid <=> Homomethionine + 2-Oxo acid (R08622, EC 2.6.1.-). Catalysed by branched-chain amino acid aminotransferase: XOO3425.
L-Homocysteine <=> L-Methionine. 5-Methyltetrahydropteroyltri-L-glutamate + L-Homocysteine <=> Tetrahydropteroyltri-L-glutamate + L-Methionine (R04405, EC 2.1.1.14). Catalysed by 5-methyltetrahydropteroyltriglutamate--homocysteine methyltransferase: XOO4084.
L-Homocysteine <=> L-Methionine. S-Methyl-L-methionine + L-Homocysteine <=> 2 L-Methionine (R11063, EC 2.1.1.10). Catalysed by homocysteine S-methyltransferase: XOO1828.
D-Glycerate <=> 2-Phospho-D-glycerate. D-Glycerate + ATP <=> 2-Phospho-D-glycerate + ADP (R08572, EC 2.7.1.165). Catalysed by glycerate 2-kinase: XOO4357.
2-Phospho-D-glycerate <=> Phosphoenolpyruvate. 2-Phospho-D-glycerate <=> Phosphoenolpyruvate + H2O (R00658, EC 4.2.1.11). Catalysed by enolase 1/2/3: XOO2814.
2-Phospho-D-glycerate <=> 3-Phospho-D-glycerate (R01518, EC 5.4.2.11). Catalysed by 2,3-bisphosphoglycerate-dependent phosphoglycerate mutase: XOO1362.
Ammonia <=> L-Glutamine. L-Glutamine + H2O <=> L-Glutamate + Ammonia (R00256, EC 6.3.5.5). Catalysed by carbamoyl-phosphate synthase large subunit: XOO2739; carbamoyl-phosphate synthase small subunit: XOO2740.
L-Proline <=> (S)-1-Pyrroline-5-carboxylate. L-Proline + NAD+ <=> (S)-1-Pyrroline-5-carboxylate + NADH + H+ (R01248, EC 1.5.1.2). Catalysed by pyrroline-5-carboxylate reductase: XOO1300.
L-Proline <=> (S)-1-Pyrroline-5-carboxylate. L-Proline + NADP+ <=> (S)-1-Pyrroline-5-carboxylate + NADPH + H+ (R01251, EC 1.5.1.2). Catalysed by pyrroline-5-carboxylate reductase: XOO1300.
L-Proline <=> (S)-1-Pyrroline-5-carboxylate. L-Proline + Quinone <=> (S)-1-Pyrroline-5-carboxylate + Hydroquinone (R01253, EC 1.5.5.2). Catalysed by RHH-type transcriptional regulator, proline utilization regulon repressor / proline dehydrogenase / delta 1-pyrroline-5-carboxylate dehydrogenase: XOO3922.
Links D-Glyceraldehyde and D-Glycerate. D-Glyceraldehyde + NAD+ + H2O <=> D-Glycerate + NADH + H+ (R01752, EC 1.2.1.3). Catalysed by aldehyde dehydrogenase (NAD+): XOO3521.
CDP-diacylglycerol <=> Phosphatidylserine. CDP-diacylglycerol + L-Serine <=> CMP + Phosphatidylserine (R01800, EC 2.7.8.8). Catalysed by CDP-diacylglycerol---serine O-phosphatidyltransferase: XOO0739, XOO2084.
Phosphatidylserine <=> Phosphatidylethanolamine. Phosphatidylserine <=> Phosphatidylethanolamine + CO2 (R02055, EC 4.1.1.65). Catalysed by phosphatidylserine decarboxylase: XOO3092.
Phosphatidate <=> CDP-diacylglycerol. CTP + Phosphatidate <=> Diphosphate + CDP-diacylglycerol (R01799, EC 2.7.7.41). Catalysed by phosphatidate cytidylyltransferase: XOO1861.
Phosphatidate <=> 1-Acyl-sn-glycerol 3-phosphate. Phosphatidate + CoA <=> 1-Acyl-sn-glycerol 3-phosphate + Acyl-CoA (R02241, EC 2.3.1.51). Catalysed by 1-acyl-sn-glycerol-3-phosphate acyltransferase: XOO4068, XOO4236.
Phosphatidylcholine <=> 1,2-Diacyl-sn-glycerol. Phosphatidylcholine + H2O <=> 1,2-Diacyl-sn-glycerol + Choline phosphate (R01312, EC 3.1.4.3). Catalysed by phospholipase C: XOO1535, XOO3479.
1,2-Diacyl-sn-glycerol <=> Phosphatidate. ATP + 1,2-Diacyl-sn-glycerol <=> ADP + Phosphatidate (R02240, EC 2.7.1.107). Catalysed by diacylglycerol kinase (ATP): XOO3548.
Phosphatidylcholine <=> (9Z,12Z,15Z)-Octadecatrienoic acid. Phosphatidylcholine + H2O <=> 1-Acyl-sn-glycero-3-phosphocholine + (9Z,12Z,15Z)-Octadecatrienoic acid (R07859, EC 3.1.1.4). Catalysed by phospholipase A1/A2: XOO2214.
Phosphatidylcholine <=> (9Z,12Z,15Z)-Octadecatrienoic acid. Phosphatidylcholine + H2O <=> 2-Acyl-sn-glycero-3-phosphocholine + (9Z,12Z,15Z)-Octadecatrienoic acid (R07860, EC 3.1.1.32). Catalysed by phospholipase A1/A2: XOO2214.
Phosphatidylethanolamine <=> 1,2-Diacyl-sn-glycerol. Phosphatidylethanolamine + H2O <=> 1,2-Diacyl-sn-glycerol + Ethanolamine phosphate (R02052, EC 3.1.4.3). Catalysed by phospholipase C: XOO1535, XOO3479.
ADP <=> ATP. ATP + NDP <=> ADP + Nucleoside triphosphate (R00331, EC 2.7.4.6). Catalysed by nucleoside-diphosphate kinase: XOO2393.
L-Glutamate 5-semialdehyde <=> L-Glutamyl 5-phosphate. L-Glutamate 5-semialdehyde + Orthophosphate + NADP+ <=> L-Glutamyl 5-phosphate + NADPH + H+ (R03313, EC 1.2.1.41). Catalysed by glutamate-5-semialdehyde dehydrogenase: XOO2511.

The pathway described above: Biosynthesis of secondary metabolites - Xanthomonas oryzae pv. oryzae MAFF 311018
KEGG pathway xom01110
